One subsystem of AGORA2 Lysinibacillus sphaericus C3 41, a genome-scale metabolic model of Lysinibacillus sphaericus C3 41, version 2.01: 5 reactions and 9 genes.
Reactions are grouped by the subsystem they have in other AGORA2 strains.

1. 3-Hydroxyisobutyryl-Coenzyme A Hydrolase, EC 3.1.2.4
   3-hydroxypropanoyl-CoA(4-) + H2O -> 3-hydroxypropionate + CoA + H+  (cytoplasm)
   Genes: g.1506.peg.2395

2. Aminobutyraldehyde Dehydrogenase, EC 1.2.1.-, 1.2.1.19, 1.2.1.3
   4-Aminobutanal + H2O + NAD+ -> 4-Aminobutanoate + 2 H+ + NADH  (cytoplasm)
   Genes: g.1506.peg.1356 or g.1506.peg.4406 or g.1506.peg.2620 or g.1506.peg.1533 or g.1506.peg.4822 or g.1506.peg.155 or g.1506.peg.368

3. 4-Aminobutyraldehyde:nad[c]+ oxidoreductase, EC 1.2.1.3
   4-Aminobutanal + H2O + NADP+ <-> 4-Aminobutanoate + 2 H+ + NADPH  (cytoplasm)
   Genes: g.1506.peg.155 or g.1506.peg.4822 or g.1506.peg.1533 or g.1506.peg.2620 or g.1506.peg.1356 or g.1506.peg.4406

4. Aspartate 1-Decarboxylase, EC 4.1.1.11, 4.1.1.15
   L-aspartate + H+ -> beta-alanine + CO2  (cytoplasm)
   Genes: 444177.5.peg.2112

5. Beta-Aminopropion Aldehyde:NAD+ Oxidoreductase
   beta-Aminopropion aldehyde + H2O + NAD+ -> beta-alanine + 2 H+ + NADH  (cytoplasm)
   Genes: g.1506.peg.155 or g.1506.peg.4822 or g.1506.peg.1533 or g.1506.peg.2620 or g.1506.peg.4406 or g.1506.peg.1356

Subsystem: Beta-alanine metabolism